One subsystem of S74_minglc_871_04-11-2021 (andreas-wagner-uzh/community-assembly-2022), a genome-scale metabolic model of an organism or community that the file does not name: 4 reactions.
The model file names no subsystems; reactions are grouped by the subsystem or pathway that their identifiers have in BiGG, VMH, KEGG or MetaCyc, so a group may be only a fragment of its pathway.

1. UDP-N-acetylmuramate:NADP+ oxidoreductase
   NADH + H+ + uaccg → NAD + uamr  (cytosol)

2. Acetyl-CoA:D-glucosamine-1-phosphate N-acetyltransferase
   Acetyl-CoA + gam1p → CoA + 2-acetamido-2-deoxy-1-O-phosphonato-alpha-D-glucopyranose  (cytosol)

3. N-Acetylneuraminate 9-phosphate pyruvate-lyase
   Phosphate + N-Acetylneuraminate 9-phosphate ⇌ H2O + Phosphoenolpyruvate + acmanap  (cytosol)

4. Acetyl-CoA:D-glucosamine N-acetyltransferase
   Acetyl-CoA + gam → CoA + N-Acetyl-D-glucosamine  (cytosol)

Subsystem: Amino sugar and nucleotide sugar metabolism